Cardiolipin Biosynthesis CL(16:0/a-17:0/a-21:0/24:0) (SMP0208425)

Organism: Homo sapiens
Category: Metabolic

Description
Cardiolipin (CL) is an important component of the inner mitochondrial membrane where it constitutes about 20% of the total lipid composition. It is essential for the optimal function of numerous enzymes that are involved in mitochondrial energy metabolism (Wikipedia). Cardiolipin biosynthesis occurs mainly in the mitochondria, but there also exists an alternative synthesis route for CDP-diacylglycerol that takes place in the endoplasmic reticulum. This second route may supplement this pathway. All membrane-localized enzymes are coloured dark green in the image. First, dihydroxyacetone phosphate (or glycerone phosphate) from glycolysis is used by the cytosolic enzyme glycerol-3-phosphate dehydrogenase [NAD(+)] to synthesize sn-glycerol 3-phosphate. Second, the mitochondrial outer membrane enzyme glycerol-3-phosphate acyltransferase esterifies an acyl-group to the sn-1 position of sn-glycerol 3-phosphate to form 1-acyl-sn-glycerol 3-phosphate (lysophosphatidic acid or LPA). Third, the enzyme 1-acyl-sn-glycerol-3-phosphate acyltransferase converts LPA into phosphatidic acid (PA or 1,2-diacyl-sn-glycerol 3-phosphate) by esterifying an acyl-group to the sn-2 position of the glycerol backbone. PA is then transferred to the inner mitochondrial membrane to continue cardiolipin synthesis. Fourth, magnesium-dependent phosphatidate cytidylyltransferase catalyzes the conversion of PA into CDP-diacylglycerol. Fifth, CDP-diacylglycerol--glycerol-3-phosphate 3-phosphatidyltransferase synthesizes phosphatidylglycerophosphate (PGP). Sixth, phosphatidylglycerophosphatase and protein-tyrosine phosphatase dephosphorylates PGP to form phosphatidylglycerol (PG). Last, cardiolipin synthase catalyzes the synthesis of cardiolipin by transferring a phosphatidyl group from a second CDP-diacylglycerol to PG. It requires a divalent metal cation cofactor.

References
PMID 16678169, PMID 21173190, PMID 22409430, PMID 18238778, PMID 16460752, PMID 24549054, PMID 7772607, PMID 14702039, PMID 17974005